A KEGG organism pathway
Organism: Pantoea sp. SOD02 (Prokaryotes > Bacteria > Enterobacteria > Pantoea)
The steps and any description are KEGG's general ones. This genome's genes are matched to them by orthology.
Only part of this genome's gene assignments is listed here.

Interactions and regulation (reference wiring, genes placed by orthology)
- moaD binds moeB.
- moaD activates moaE.
- tusB activates tusC.
- tusA activates tusD.
- tusD activates tusC and tusE.
- tusE activates mnmA by binding.

Genes
- mnmA (NR302_07850): tRNA-uridine 2-sulfurtransferase [K00566; EC 2.8.1.13]
- sseA (NR302_14120): 3-mercaptopyruvate sulfurtransferase [K01011; EC 2.8.1.1, 2.8.1.2]
- thiI (NR302_04960): tRNA uracil 4-sulfurtransferase [K03151; EC 2.8.1.4]
- thiS (NR302_23095): sulfur carrier protein [K03154]
- moaE (NR302_06150): molybdopterin synthase catalytic subunit [K03635; EC 2.8.1.12]
- moaD (NR302_06145): sulfur-carrier protein [K03636]
- moaC (NR302_06140): cyclic pyranopterin monophosphate synthase [K03637; EC 4.6.1.17]
- moaB (NR302_06135): molybdopterin adenylyltransferase [K03638; EC 2.7.7.75]
- moaA (NR302_06130): GTP 3',8-cyclase [K03639; EC 4.1.99.22]
- mog (NR302_03420): molybdopterin adenylyltransferase [K03831; EC 2.7.7.75]
- tusA (NR302_01355): tRNA 2-thiouridine synthesizing protein A [K04085; EC 2.8.1.-]
- tusD (NR302_17785): tRNA 2-thiouridine synthesizing protein D [K07235; EC 2.8.1.-]
- tusC (NR302_17780): tRNA 2-thiouridine synthesizing protein C [K07236]
- tusB (NR302_17775): tRNA 2-thiouridine synthesizing protein B [K07237]
- tusE (NR302_07170): tRNA 2-thiouridine synthesizing protein E [K11179; EC 2.8.1.-]
- moeB (NR302_06590): molybdopterin-synthase adenylyltransferase [K21029; EC 2.7.7.80]

Name of this pathway: Sulfur relay system - Pantoea sp. SOD02
KEGG pathway panz04122
Class: Genetic Information Processing > Folding, sorting and degradation
